Benzoate degradation in Escherichia coli
Subsystem of Escherichia_coli_str_K_12_substr_MG1655.mat&Lactobacillus_plantarum_JDM1.mat (Aruldoss-Immanuel/Community_model), a genome-scale metabolic model of Escherichia coli. It holds 3 reactions and 3 genes.

reaction | equation | compartment | EC | gene rule | PMID
3OXCOAT_org1: 3-oxoadipyl-CoA thiolase | Coenzyme A + 3-Oxoadipyl-CoA -> Acetyl-CoA + Succinyl-CoA | unknownCompartment1 | - | - | -
2HMCOXT_org2: 4-oxalocrotonate tautomerase | 2-Hydroxymuconate <-> 4-Oxalocrotonate | unknownCompartment2 | - | 644042.15.peg.1477_org2 | -
CMLDC_org2: 4-carboxymuconolactone decarboxylase | 2-Carboxy-2,5-dihydro-5-oxofuran-2-acetate + proton -> 5-Oxo-4,5-dihydrofuran-2-acetate + carbon dioxide | unknownCompartment2 | - | 644042.15.peg.2366_org2 or 644042.15.peg.2367_org2 | -